One subsystem of l_helveticus_CNRZ32 (BioSystemsUM/lab_models), a genome-scale metabolic model of an organism or community that the file does not name: 3 reactions and 2 genes.
The model file names no subsystems; reactions are grouped by the subsystem or pathway that their identifiers have in BiGG, VMH, KEGG or MetaCyc, so a group may be only a fragment of its pathway.

reaction | equation | compartment | EC | gene rule | PMID
Glycerophosphodiester phosphodiesterase (Glycerophosphocholine) | Sn-Glycero-3-phosphocholine + H2O => Choline + Glycerol 3-phosphate + H+ | cytoplasm | 3.1.4.2, 3.1.4.46 | LHE_RS14400 | -
Glycerophosphodiester phosphodiesterase (Glycerophosphoethanolamine) | Sn-Glycero-3-phosphoethanolamine + H2O => Ethanolamine + Glycerol 3-phosphate + H+ | cytoplasm | 3.1.4.2, 3.1.4.46 | LHE_RS14400 | -
Glycerol-3-phosphate dehydrogenase [NAD(P)] | Dihydroxyacetone phosphate + H+ + NADPH => Glycerol 3-phosphate + NADP+ | cytoplasm | 1.1.1.94 | LHE_RS15430 | -

Genes: LHE_RS14400, LHE_RS15430

Subsystem: Glycerophospholipid metabolism